Phosphatidylcholine Biosynthesis PC(22:1(13Z)/22:2(13Z,16Z)) (SMP0014846, PW015717)

Organism: Homo sapiens
Category: Metabolite Pathway / Metabolic

Description
Phosphatidylcholines (PC) are a class of phospholipids that incorporate a phosphocholine headgroup into a diacylglycerol backbone. They are the most abundant phospholipid in eukaryotic cell membranes and has both structural and signalling roles. In eukaryotes, there exist two phosphatidylcholine biosynthesis pathways: the Kennedy pathway and the methylation pathway. The Kennedy pathway begins with the direct phosphorylation of free choline into phosphocholine followed by conversion into CDP-choline and subsequently phosphatidylcholine. It is the major synthesis route in animals. The methylation pathway involves the 3 successive methylations of phosphatidylethanolamine to form phosphatidylcholine. The first reaction of the Kennedy pathway involves the cytosol-localized enzyme choline/ethanolamine kinase catalyzing the conversion of choline into phosphocholine. Second, choline-phosphate cytidylyltransferase, localized to the endoplasmic reticulum membrane, catalyzes the conversion of phosphocholine to CDP-choline. Last, choline/ethanolaminephosphotransferase catalyzes phosphatidylcholine biosynthesis from CDP-choline. It requires either magnesium or manganese ions as cofactors. A parallel Kennedy pathway forms phosphatidylethanolamine from ethanolamine - the only difference being a different enzyme, ethanolamine-phosphate cytidylyltransferase, catalyzing the second step. Phosphatidylethanolamine is also synthesized from phosphatidylserine in the mitochondrial membrane by phosphatidylserine decarboxylase. Phosphatidylethanolamine funnels into the methylation pathway in which phosphatidylethanolamine N-methyltransferase (PEMT) then catalyzes three sequential N-methylation steps to convert phosphatidylethanolamine to phosphatidylcholine. PEMT uses S-adenosyl-L-methionine as a methyl donor.

Steps
1. Ethanolamine + Adenosine triphosphate => Adenosine diphosphate + Hydrogen Ion + O-Phosphoethanolamine; enzyme: Choline kinase alpha (CHKA); EC 2.7.1.82
2. Cytidine triphosphate + O-Phosphoethanolamine => CDP-Ethanolamine + Pyrophosphate; enzyme: Ethanolamine-phosphate cytidylyltransferase (PCYT2); EC 2.7.7.14
3. CDP-Ethanolamine + DG(22:1(13Z)/22:2(13Z,16Z)/0:0) => Cytidine monophosphate + PE(22:1(13Z)/22:2(13Z,16Z)); enzyme: Choline/ethanolaminephosphotransferase 1 (CEPT1)
4. PE(22:1(13Z)/22:2(13Z,16Z)) + S-Adenosylmethionine => S-Adenosylhomocysteine + PE-NMe(22:1(13Z)/22:2(13Z,16Z)); enzyme: Phosphatidylethanolamine N-methyltransferase (PEMT)
5. PE-NMe(22:1(13Z)/22:2(13Z,16Z)) + S-Adenosylmethionine => S-Adenosylhomocysteine + PE-NMe2(22:1(13Z)/22:2(13Z,16Z)); enzyme: Phosphatidylethanolamine N-methyltransferase (PEMT); EC 2.1.1.71
6. S-Adenosylmethionine + PE-NMe2(22:1(13Z)/22:2(13Z,16Z)) => S-Adenosylhomocysteine + PC(22:1(13Z)/22:2(13Z,16Z)); enzyme: Phosphatidylethanolamine N-methyltransferase (PEMT); EC 2.1.1.71
7. Choline + Adenosine triphosphate => Adenosine diphosphate + Phosphorylcholine; enzyme: Choline kinase alpha (CHKA)
8. Cytidine triphosphate + Phosphorylcholine => CDP-Choline + Pyrophosphate; enzyme: Choline-phosphate cytidylyltransferase A (PCYT1A); EC 2.7.7.15
9. CDP-Choline + DG(22:1(13Z)/22:2(13Z,16Z)/0:0) => Cytidine monophosphate + Hydrogen Ion + PC(22:1(13Z)/22:2(13Z,16Z)); enzyme: Choline/ethanolaminephosphotransferase 1 (CEPT1)
10. PS(22:1(13Z)/22:2(13Z,16Z)) => PE(22:1(13Z)/22:2(13Z,16Z)) + Carbon dioxide; enzyme: Phosphatidylserine decarboxylase proenzyme (PISD)

Proteins
Phosphatidylethanolamine N-methyltransferase (PEMT, Q9UBM1); Phosphatidylserine decarboxylase proenzyme (PISD, Q9UG56); Ethanolamine-phosphate cytidylyltransferase (PCYT2, Q99447); Choline/ethanolaminephosphotransferase 1 (CEPT1, Q9Y6K0); Choline kinase alpha (CHKA, P35790); Choline-phosphate cytidylyltransferase A (PCYT1A, P49585)

Metabolites
Adenosine diphosphate; Adenosine triphosphate; CDP-Choline; CDP-Ethanolamine; Carbon dioxide; Choline; Cytidine monophosphate; Cytidine triphosphate; DG(22:1(13Z)/22:2(13Z,16Z)/0:0); Ethanolamine; Hydrogen Ion; O-Phosphoethanolamine; PC(22:1(13Z)/22:2(13Z,16Z)); PE(22:1(13Z)/22:2(13Z,16Z)); PE-NMe(22:1(13Z)/22:2(13Z,16Z)); PE-NMe2(22:1(13Z)/22:2(13Z,16Z)); PS(22:1(13Z)/22:2(13Z,16Z)); Phosphorylcholine; Pyrophosphate; S-Adenosylhomocysteine; S-Adenosylmethionine

References
PMID 19915674, PMID 22791820, PMID 10893425, PMID 24387990, PMID 24387991, PMID 7918629, PMID 9083101, PMID 14702039